One subsystem of AGORA2 Lactobacillus acidophilus La 14, a genome-scale metabolic model of Lactobacillus acidophilus La 14, version 2.01: 19 reactions and 29 genes.
Reactions are grouped by the subsystem they have in other AGORA2 strains.

- Acetyl-CoA + L-homoserine ⇌ O-Acetyl-L-homoserine + Coenzyme A in the cytoplasm. homoserine O-trans-acetylase (EC 2.3.1.31), encoded by 1314884.3.1185.peg.
- 3-Mercaptolactate + Nicotinamide adenine dinucleotide ⇌ proton + 3-mercaptopyruvate + Nicotinamide adenine dinucleotide - reduced in the cytoplasm. 3-Mercaptolactate:NAD+ Oxidoreductase (EC 1.1.1.27), encoded by LA14_RS04665 or SO785_RS07400 or SO785_RS01355 or LA14_RS07480 or LA14_RS01325 or SO785_RS04130.
- L-Methionine Sulfoxide + Reduced thioredoxin ⇌ Water + L-methionine + Oxidized thioredoxin in the cytoplasm. L-methionine-S-oxide reductase, reversible (EC 1.8.4.13, 1.8.4.14), encoded by LA14_RS06035.
- ATP + Water + L-methionine → S-Adenosyl-L-methionine + hydrogenphosphate + Diphosphate in the cytoplasm. Methionine Adenosyltransferase (EC 2.5.1.6), encoded by LA14_RS07980.
- 5 Methyltetrahydropteroyltri L glutamate + S-Adenosyl-L-homocysteine + proton ⇌ S-Adenosyl-L-methionine + Tetrahydropteroyltri L glutamate in the cytoplasm. Methyltransferase (EC 2.1.1.-), encoded by SO785_RS03330.
- 3 S-Adenosyl-L-methionine ⇌ 3 5-Methylthioadenosine + 4 proton + Nicotianamine in the cytoplasm. S-adenosyl-L-methionine:S-adenosyl-L-methionine 3-amino-3-carboxypropyltransferase, encoded by LA14_RS06165.
- S-Adenosyl-L-methionine + L-homocysteine → S-Adenosyl-L-homocysteine + proton + L-methionine in the cytoplasm. homocysteine S-methyltransferase (EC 2.1.1.10), encoded by 1314884.3.962.peg.
- S-Adenosyl-L-homocysteine + Water ⇌ Adenosine + L-homocysteine in the cytoplasm. Adenosylhomocysteinase (EC 3.3.1.1), encoded by SO785_RS01800.
- L-homocysteine + L-serine → L-cystathionine + Water in the cytoplasm. Cystathionine Beta-Synthase (EC 4.2.1.22), encoded by 1314884.3.1044_8.peg or 1314884.3.1186_5.peg.
- L-cystathionine + Water → 2-Oxobutanoate + L-cysteine + Ammonium in the cytoplasm. Cystathionine G-Lyase (EC 4.4.1.1), encoded by LA14_RS05505 or LA14_RS05500.
- L-cysteine + Water → Hydrogen sulfide + Ammonium + Pyruvate in the cytoplasm. Cysteine Desulfhydrase (EC 4.4.1.1), encoded by LA14_RS05500 or LA14_RS05505 or WP_003547418.1 or WP_003547421.1.
- O-Acetyl-L-serine + Hydrogen sulfide → Acetate + L-cysteine + proton in the cytoplasm. cysteine synthase (EC 2.5.1.47), encoded by 1314884.3.1044_8.peg or 1314884.3.1186_5.peg.
- O-Acetyl-L-serine + Reduced thioredoxin + thiosulfate(2-) ⇌ Acetate + L-cysteine + proton + Sulfite + Oxidized thioredoxin in the cytoplasm. cysteine synthase (Thiosulfate) (EC 2.5.1.47), encoded by LA14_RS06165.
- L-cystathionine + Water → L-homocysteine + Ammonium + Pyruvate in the cytoplasm. cystathionine b-lyase (EC 4.4.1.8), encoded by 1314884.3.712_12.peg.
- L-homocysteine + S-Methyl-L-methionine → proton + 2 L-methionine in the cytoplasm. Homocysteine Methyltransferase (EC 2.1.1.10), encoded by LA14_RS05095 or mmuM.
- S-Adenosyl-L-homocysteine + Water ⇌ Adenine + S-Ribosyl-L-homocysteine in the cytoplasm. S-adenosylhomocysteine nucleosidase reversible (EC 3.2.2.9), encoded by LA14_RS04230 and LA14_RS04230.
- S-Ribosyl-L-homocysteine → 4,5-dihydroxy-2,3-pentanedione + L-homocysteine in the cytoplasm. S-ribosylhomocysteine cleavage enzyme (EC 4.4.1.21), encoded by LA14_RS05470 or SO785_RS03325.
- Acetyl-CoA + L-serine → O-Acetyl-L-serine + Coenzyme A in the cytoplasm. Serine acetyltransferase (EC 2.3.1.30), encoded by 1314884.3.445_2.peg or 1314884.3.821_3.peg.
- L-serine → Ammonium + Pyruvate in the cytoplasm. L-Serine Ammonia-Lyase Ec:4.3.1.17, encoded by LA14_RS06920 and LA14_RS06915.

Genes: SO785_RS03330, SO785_RS01800, LA14_RS04230, LA14_RS06165, LA14_RS05500, LA14_RS05505, WP_003547418.1, WP_003547421.1, 1314884.3.1044_8.peg, 1314884.3.1186_5.peg, 1314884.3.712_12.peg, 1314884.3.962.peg, LA14_RS05095, mmuM, 1314884.3.1185.peg, LA14_RS04665, SO785_RS07400, SO785_RS01355, LA14_RS07480, LA14_RS01325, SO785_RS04130, LA14_RS07980, LA14_RS06035, LA14_RS05470, SO785_RS03325, 1314884.3.445_2.peg, 1314884.3.821_3.peg, LA14_RS06920, LA14_RS06915

Subsystem: Methionine and cysteine metabolism